One subsystem of 445970.5 (emmamglass/ProbioticsAndWomensHealth), a genome-scale metabolic model of Alistipes putredinis DSM 17216: 17 reactions and 22 genes.
The model file names no subsystems; reactions are grouped by the subsystem or pathway that their identifiers have in BiGG, VMH, KEGG or MetaCyc, so a group may be only a fragment of its pathway.
The model names genes by KEGG entries, such as aok:A3BBH6_28630. These are probably homologs, not this organism's own genes.

- Succinyl-CoA + L-Homoserine -> CoA + O-Succinyl-L-homoserine in the cytosol. Homoserine O-Succinyltransferase (EC 2.3.1.46), encoded by aok:A3BBH6_28630.
- Acetyl-CoA + L-Homoserine -> O-Acetyl-L-homoserine + CoA in the cytosol. Acetyl-CoA:L-homoserine O-acetyltransferase (EC 2.3.1.31), encoded by aok:A3BBH6_28630.
- (2R)-3-Sulfolactate + NAD <-> 3-Sulfopyruvate + NADH + H+ in the cytosol. (R)-2-hydroxyacid:NAD+ oxidoreductase (EC 1.1.1.272, 1.1.1.337), encoded by afd:Alfi_0936.
- L-Cysteate + 2-Oxoglutarate <-> L-Glutamate + 3-Sulfopyruvate in the cytosol. L-Cysteate:2-oxoglutarate aminotransferase (EC 2.6.1.1), encoded by llo:LLO_1324.
- 4-methylthio 2-oxobutyrate + L-Glutamate <-> 2-Oxoglutarate + L-Methionine in the cytosol. 2-keto-4-methylthiobutyrate transamination (EC 2.6.1.5, 2.6.1.57), encoded by mdv:C5Q96_00430.
- 3-Sulfinoalanine + 2-Oxoglutarate <-> 3-Sulfinopyruvate + L-Glutamate in the cytosol. 3-Sulfino-L-Alanine:2-Oxoglutarate Aminotransferase (EC 2.6.1.1), encoded by llo:LLO_1324.
- Mercaptopyruvate + L-Glutamate <-> 2-Oxoglutarate + L-Cysteine in the cytosol. CGT (EC 2.6.1.1, 2.6.1.3), encoded by llo:LLO_1324.
- H2O + L-Cysteine -> NH3 + Pyruvate + H+ + H2S in the cytosol. L-Cysteine Hydrogen-Sulfide-Lyase (Deaminating; Pyruvate-Forming) (EC 4.1.99.1, 4.4.1.1, 4.4.1.28), encoded by mja:MJ_1025 or bcel:BcellWH2_05006.
- L-Cystine + H2O <-> Thiocysteine + NH3 + Pyruvate in the cytosol. L-Cystine L-Cysteine-Lyase (Deaminating) (EC 4.4.1.1, 4.4.1.8), encoded by bcel:BcellWH2_05006.
- H2S + O-Acetyl-L-serine -> Acetate + L-Cysteine in the cytosol. Cysteine Synthase (EC 2.5.1.47, 2.5.1.65), encoded by pfla:Pflav_073950 or afd:Alfi_3249.
- H2O + ATP + L-Methionine -> Phosphate + PPi + S-Adenosyl-L-methionine + H+ in the cytosol. Methionine Adenosyltransferase (EC 2.5.1.6), encoded by ash:AL1_25380.
- DNA cytosine + S-Adenosyl-L-methionine <-> DNA 5-methylcytosine + S-Adenosyl-homocysteine + H+ in the cytosol. DNA (cytosine-5-)-methyltransferase (EC 2.1.1.37), encoded by gle:CJD39_08640 or ald:GFH31_06905 or dun:FDZ78_11650 or esu:EUS_06770 or ank:AnaeK_3948.
- H2O + S-Adenosyl-homocysteine <-> Homocysteine + Adenosine in the cytosol. ADENOSYLHOMOCYSTEINASE-RXN (EC 3.3.1.1), encoded by psim:KR76_19725 or afd:Alfi_2473 or aok:A3BBH6_02900.
- Homocysteine + 5-Methyltetrahydrofolate <-> L-Methionine + Tetrahydrofolate in the cytosol. 5-Methyltetrahydrofolate:L-homocysteine S-methyltransferase (EC 2.1.1.13), encoded by daa:AKL17_2636 or acou:A5CBH24_05470.
- (2R)-2-azaniumyl-4-{[(2R)-2-azaniumyl-2-carboxylatoethyl]sulfanyl}butanoate + H2O -> Homocysteine + NH3 + Pyruvate in the cytosol. Beta-cystathionase (EC 4.4.1.8), encoded by bcel:BcellWH2_05006.
- L-Serine <-> Dehydroalanine + H2O in the cytosol. L-Serine hydro-lyase (deaminating) (EC 4.3.1.17), encoded by aok:A3BBH6_05340.
- Acetyl-CoA + L-Serine <-> CoA + O-Acetyl-L-serine in the cytosol. Serine Acetyltransferase (EC 2.3.1.30), encoded by ppun:PP4_25080 or miq:B5D77_20040.

Subsystem: Cysteine and methionine metabolism